One subsystem of SRR9205936.asm1 (Gibbons-Lab/2021_microbiome_course_data), a genome-scale metabolic model of an organism or community that the file does not name: 4 reactions and 2 genes.
The model file names no subsystems; reactions are grouped by the subsystem or pathway that their identifiers have in BiGG, VMH, KEGG or MetaCyc, so a group may be only a fragment of its pathway.

reaction | equation | compartment | EC | gene rule | PMID
Alpha-glucuronidase, de-branching xylan | H2O + Xylan (4 backbone units, 1 glcur side chain) <=> D-Glucuronate + Xylotetraose | cytosol | - | - | -
Exo-xylosidase | 3 H2O + Xylotetraose <=> 4 D-Xylose | cytosol | - | k141_32_241 or k141_9_20 | -
Exo-xylosidase | 2 H2O + Xylotriose <=> 3 D-Xylose | cytosol | - | k141_32_241 or k141_9_20 | -
Exo-xylosidase | H2O + Xylobiose <=> 2 D-Xylose | cytosol | - | k141_32_241 or k141_9_20 | -

Genes: k141_32_241, k141_9_20

Subsystem: Xylan Metabolism